One subsystem of AGORA2 Bacteroides vulgatus ERR2221267, a genome-scale metabolic model of Bacteroides vulgatus ERR2221267, version 2.01: 21 reactions and 21 genes.

reaction | equation | compartment | EC | gene rule | PMID
Alpha-Amylase, Extracellular (Glygn2 -> Glygn4), periplasmatic | glycogen, structure 2 (glycogenin-1,6-{7[1,4-Glc], 4[1,4-Glc]}) + 8 Water → 8 D-glucose + glycogen, structure 4 (glycogenin-1,6-{2[1,4-Glc], [1,4-Glc]}) | periplasm | - | - | -
Oligo-1, 6-Glucosidase (Glygn4 -> Glygn5), Extracellular, periplasmatic | glycogen, structure 4 (glycogenin-1,6-{2[1,4-Glc], [1,4-Glc]}) + Water → D-glucose + glycogen, structure 5 (glycogenin-2[1,4-Glc]) | periplasm | - | - | -
Glucoamylase, Extracellular (Glygn5 -> Malt), periplasmatic | glycogen, structure 5 (glycogenin-2[1,4-Glc]) + Water → Tyr-194 of apo-glycogenin protein (primer for glycogen synthesis) + Maltose | periplasm | - | - | -
Amylopectin hydrolysis, periplasmatic | Amylopectin, 900 repeat units + 299 Water → 300 maltotriose | periplasm | - | - | -
amylose hydrolysis by alpha-1,4-amylase, periplasmatic | amylose (n=300 repeat units, alpha-1,4-glc) + 199 Water → 100 D-glucose + 100 Maltose | periplasm | - | - | -
1,4-beta-D-Glucan glucohydrolase | cellobiose + Water → 2 D-glucose | cytosol | 3.2.1.21 | ERR2221267.contigs.RAST.CDS.563 or ERR2221267.contigs.RAST.CDS.312 or ERR2221267.contigs.RAST.CDS.4072 or ERR2221267.contigs.RAST.CDS.1871 | -
beta-glucosidase (methyl-alpha-D-glucoside) | Water + alpha-Methyl-D-glucoside ⇌ D-glucose + methanol | cytosol | 3.2.1.21 | ERR2221267.contigs.RAST.CDS.4072 or ERR2221267.contigs.RAST.CDS.312 or ERR2221267.contigs.RAST.CDS.1871 or ERR2221267.contigs.RAST.CDS.563 | -
beta-glucosidase | Water + beta-Methylglucoside ⇌ D-glucose + methanol | cytosol | 3.2.1.21 | ERR2221267.contigs.RAST.CDS.4072 or ERR2221267.contigs.RAST.CDS.312 or ERR2221267.contigs.RAST.CDS.1871 or ERR2221267.contigs.RAST.CDS.563 | -
Maltodextrin glucosidase (dextrin) | Dextrin + 5 Water → 6 D-glucose | cytosol | 3.2.1.20 | - | -
glycogen phosphorylase | Glycogen + hydrogenphosphate → D-Glucose 1-phosphate | cytosol | - | ERR2221267.contigs.RAST.CDS.388 | -
Glucose-1-phosphate cytidylyltransferase (EC 2.7.7.33) | CTP + D-Glucose 1-phosphate + proton ⇌ CDPglucose + Diphosphate | cytosol | 2.7.7.33 | ERR2221267.contigs.RAST.CDS.2818 | -
Maltodextrin Glucosidase (Maltotriose) | Water + maltotriose → D-glucose + Maltose | cytosol | 3.2.1.20 | - | -
Amylomaltase (maltotriose) | Maltose + maltotriose → D-glucose + Maltotetraose | cytosol | 2.4.1.25 | ERR2221267.contigs.RAST.CDS.1237 | -
Amylomaltase (maltotetraose) | Maltose + Maltotetraose → D-glucose + maltopentaose | cytosol | 2.4.1.25 | ERR2221267.contigs.RAST.CDS.1237 | -
Amylomaltase (maltopentaose) | Maltose + maltopentaose → D-glucose + Maltohexaose | cytosol | 2.4.1.25 | ERR2221267.contigs.RAST.CDS.1237 | -
Amylomaltase (maltohexaose) | Maltose + Maltohexaose → D-glucose + maltoheptaose | cytosol | 2.4.1.25 | ERR2221267.contigs.RAST.CDS.1237 | -
Alpha-Glucosidase | Water + Maltose → 2 D-glucose | cytosol | 3.2.1.20 | (ERR2221267.contigs.RAST.CDS.2674 or ERR2221267.contigs.RAST.CDS.1724 or ERR2221267.contigs.RAST.CDS.3169 or ERR2221267.contigs.RAST.CDS.1878 or ERR2221267.contigs.RAST.CDS.1925 or ERR2221267.contigs.RAST.CDS.4139 or ERR2221267.contigs.RAST.CDS.1869 or ERR2221267.contigs.RAST.CDS.1864) or ERR2221267.contigs.RAST.CDS.1930 | -
maltose O-acetyltransferase | Acetyl-CoA + Maltose ⇌ Acetyl-maltose + Coenzyme A | cytosol | 2.3.1.79 | ERR2221267.contigs.RAST.CDS.1191 or ERR2221267.contigs.RAST.CDS.1955 | -
alpha,alpha-trehalose-phosphate synthase (UDP-forming) | D-Glucose 6-phosphate + UDPglucose → proton + alpha,alpha-Trehalose 6-phosphate + UDP | cytosol | 2.4.1.15 | ERR2221267.contigs.RAST.CDS.1940 or ERR2221267.contigs.RAST.CDS.1063 | -
trehalose-phosphatase | Water + alpha,alpha-Trehalose 6-phosphate → hydrogenphosphate + Trehalose | cytosol | 3.1.3.12 | ERR2221267.contigs.RAST.CDS.1940 or ERR2221267.contigs.RAST.CDS.1063 | -
Alpha, Alpha-Trehalase | Water + Trehalose → 2 D-glucose | cytosol | 3.2.1.28 | ERR2221267.contigs.RAST.CDS.2863 or ERR2221267.contigs.RAST.CDS.2863 | -

Subsystem: Starch and sucrose metabolism